Glycolysis/gluconeogenesis in Helicobacter pylori Hp P 16
Subsystem of AGORA2 Helicobacter pylori Hp P 16, a genome-scale metabolic model of Helicobacter pylori Hp P 16, version 2.01. It holds 21 reactions and 20 genes.
Reactions are grouped by the subsystem they have in other AGORA2 strains.

- Acetate + ATP + CoA -> Acetyl-CoA + AMP + Diphosphate in the cytoplasm. Acetyl Coenzyme A Synthetase (EC 6.2.1.1), encoded by WP_001175421.1 or AYS05_RS01855.
- S-Acetyldihydrolipoamide + CoA <-> Acetyl-CoA + dihydrolipoamide in the cytoplasm. pyruvate dehydrogenase (dihydrolipoamide) reversible (EC 2.3.1.12), no gene assigned.
- dihydrolipoamide + NAD+ -> H+ + lipoamide + NADH in the cytoplasm. pyruvate dehydrogenase (dihydrolipoamide dehydrogenase) (EC 1.8.1.4), no gene assigned.
- H+ + lipoamide + Pyruvate -> S-Acetyldihydrolipoamide + CO2 in the cytoplasm. pyruvate dehydrogenase (lipoamide) (EC 1.2.4.1), no gene assigned.
- Ethanol + NAD+ <-> Acetaldehyde + H+ + NADH in the cytoplasm. alcohol dehydrogenase (ethanol) (EC 1.1.1.1, 1.1.1.71), encoded by AYS05_RS02130 or AYS05_RS02130.
- D-Glycerate 2-phosphate <-> H2O + Phosphoenolpyruvate in the cytoplasm. Enolase (EC 4.2.1.11), encoded by 992081.3.139_3.peg.
- D-Fructose 1,6-bisphosphate <-> Dihydroxyacetone phosphate + Glyceraldehyde 3-phosphate in the cytoplasm. Fructose-Bisphosphate Aldolase (EC 4.1.2.13), encoded by 992081.3.160_5.peg.
- Dihydroxyacetone phosphate <-> Glyceraldehyde 3-phosphate in the cytoplasm. Triose-Phosphate Isomerase (EC 5.3.1.1), encoded by 992081.3.175_45.peg.
- Glyceraldehyde 3-phosphate + NAD+ + phosphate <-> 3-Phospho-D-glyceroyl phosphate + H+ + NADH in the cytoplasm. Glyceraldehyde-3-Phosphate Dehydrogenase (EC 1.2.1.12, 1.2.1.59), encoded by 992081.3.1284_11.peg or 992081.3.589_11.peg.
- 3-Phospho-D-glyceroyl phosphate <-> 2,3-bisphosphonato-D-glycerate(5-) + H+ in the cytoplasm. Diphosphoglyceromutase (EC 5.4.2.4), encoded by AYS05_RS05820.
- 3-Phospho-D-glycerate + ATP <-> 3-Phospho-D-glyceroyl phosphate + ADP in the cytoplasm. Phosphoglycerate Kinase (EC 2.7.2.3), encoded by 992081.3.1283_30.peg.
- D-Fructose 1,6-bisphosphate + H2O -> D-Fructose 6-phosphate + phosphate in the cytoplasm. Fructose-Bisphosphatase (EC 3.1.3.11), encoded by 992081.3.1431_8.peg.
- beta-D-glucose 6-phosphate <-> D-Fructose 6-phosphate in the cytoplasm. beta-D-Glucose 6-phosphate ketol-isomerase (EC 5.3.1.9), encoded by AYS05_RS05235 or WP_000957574.1.
- D-Glucose 6-phosphate <-> D-Fructose 6-phosphate in the cytoplasm. Glucose-6-Phosphate Isomerase (EC 5.3.1.9), encoded by 992081.3.1098_27.peg.
- ATP + D-glucose -> ADP + D-Glucose 6-phosphate + H+ in the cytoplasm. Hexokinase (D-Glucose:ATP) (EC 2.7.1.1, 2.7.1.2), encoded by WP_001126893.1 or AYS05_RS02135.
- D-Glucose 6-phosphate <-> beta-D-glucose 6-phosphate in the cytoplasm. alpha-D-Glucose 6-phosphate ketol-isomerase (EC 5.3.1.9), encoded by AYS05_RS05235 or WP_000957574.1.
- D-Glucose 1-phosphate <-> D-Glucose 6-phosphate in the cytoplasm. Phosphoglucomutase (EC 5.4.2.2, 5.4.2.5, 5.4.2.8), encoded by AYS05_RS05820.
- ATP + beta D-glucose -> ADP + beta-D-glucose 6-phosphate + H+ in the cytoplasm. ATPD-glucose 6-phosphotransferase (EC 2.7.1.1), encoded by WP_001126893.1 or AYS05_RS02135.
- ATP + D-Tagatose 6-phosphate -> ADP + H+ + D-Tagatose 1,6-biphosphate in the cytoplasm. Phosphofructokinase (EC 2.7.1.11), encoded by WP_000557928.1.
- D-Glycerate 2-phosphate <-> 3-Phospho-D-glycerate in the cytoplasm. Phosphoglycerate Mutase (EC 5.4.2.1, 5.4.2.11, 5.4.2.12), encoded by 992081.3.532_34.peg.
- ATP + H2O + Pyruvate -> AMP + 2 H+ + Phosphoenolpyruvate + phosphate in the cytoplasm. phosphoenolpyruvate synthase (EC 2.7.9.2), encoded by WP_001269105.1 or AYS05_RS00490.

Genes: WP_001175421.1, AYS05_RS01855, AYS05_RS02130, AYS05_RS05820, 992081.3.139_3.peg, 992081.3.160_5.peg, 992081.3.1431_8.peg, AYS05_RS05235, WP_000957574.1, 992081.3.1284_11.peg, 992081.3.589_11.peg, WP_001126893.1, AYS05_RS02135, WP_000557928.1, 992081.3.1098_27.peg, 992081.3.1283_30.peg, 992081.3.532_34.peg, WP_001269105.1, AYS05_RS00490, 992081.3.175_45.peg